SRR9205621.asm1 (Gibbons-Lab/2021_microbiome_course_data): Xenobiotic tolerance
Organism: an organism or community that the file does not name
11 reactions and 3 genes.
The model file names no subsystems; reactions are grouped by the subsystem or pathway that their identifiers have in BiGG, VMH, KEGG or MetaCyc, so a group may be only a fragment of its pathway.

1. TNT nitroreductase 4 Hydroxylamino 2 6 dinitrotoluene
   H+ + 2 NADPH + 2 4 6 Trinitrotoluene => 4 Hydroxylamino 2 6 dinitrotoluene + H2O + 2 NADP+  (cytosol)
   Genes: k141_38_116

2. 2 4 6 dinitrotoluene meisenheimer dihydrideTNT derived hydroxylamines condensation
   4 Hydroxylamino 2 6 dinitrotoluene + 2 4 6 trinitrotoluene Meisenheimer dihydride complex => N N bis 3 5 dinitrotolyl amine + H2O + Nitrite  (cytosol)
   Genes: none (spontaneous)

3. N N bis 3 5 dinitrotolyl  amine extrusion pump
   N N bis 3 5 dinitrotolyl amine [cytosol] + H+ [periplasm] => N N bis 3 5 dinitrotolyl amine [extracellular space] + H+ [cytosol]
   Genes: k141_43_71 and k141_58_47

4. TNT nitroreductase 4 Hydroxylamino 2 6 dinitrotoluene
   H+ + 2 NADH + 2 4 6 Trinitrotoluene => 4 Hydroxylamino 2 6 dinitrotoluene + H2O + 2 NAD+  (cytosol)
   Genes: k141_38_116

5. TNT nitroreductase 2 Hydroxylamino 4 6 dinitrotoluene
   H+ + 2 NADPH + 2 4 6 Trinitrotoluene => 2 Hydroxylamino 4 6 dinitrotoluene + H2O + 2 NADP+  (cytosol)
   Genes: k141_38_116

6. 2 4 6 dinitrotoluene meisenheimer dihydrideTNT derived hydroxylamines condensation
   2 Hydroxylamino 4 6 dinitrotoluene + 2 4 6 trinitrotoluene Meisenheimer dihydride complex => N 2 methyl 3 5 dinitrophenyl 4 methyl 3 5 dinitroaniline + H2O + Nitrite  (cytosol)
   Genes: none (spontaneous)

7. N  2 methyl 3 5 dinitrophenyl  4 methyl 3 5 dinitroaniline extrusion pump
   N 2 methyl 3 5 dinitrophenyl 4 methyl 3 5 dinitroaniline [cytosol] + H+ [periplasm] => N 2 methyl 3 5 dinitrophenyl 4 methyl 3 5 dinitroaniline [extracellular space] + H+ [cytosol]
   Genes: k141_43_71 and k141_58_47

8. TNT nitroreductase 2 Hydroxylamino 4 6 dinitrotoluene
   H+ + 2 NADH + 2 4 6 Trinitrotoluene => 2 Hydroxylamino 4 6 dinitrotoluene + H2O + 2 NAD+  (cytosol)
   Genes: k141_38_116

9. TNT nitroreductase Meisenheimer monohydride complex forming
   H+ + NADPH + 2 2 4 6 Trinitrotoluene => NADP+ + 2 2 4 6 Trinitrotoluene Meisenheimer monohydride complex  (cytosol)

10. TNT nitroreductase Meisenheimer dihydride complex forming
   H+ + NADPH + 2 2 4 6 Trinitrotoluene Meisenheimer monohydride complex => NADP+ + 2 2 4 6 trinitrotoluene Meisenheimer dihydride complex  (cytosol)

11. 2 4 6 trinitrotoluene extrusion pump
   H+ [periplasm] + 2 4 6 Trinitrotoluene [cytosol] => H+ [cytosol] + 2 4 6 Trinitrotoluene [extracellular space]
   Genes: k141_43_71 and k141_58_47

Genes: k141_43_71, k141_58_47, k141_38_116